halo_metacycmodel_100 (Halo-GEM): L-valine degradation I
Organism: an organism that the file does not name
5 reactions and 6 genes.

- 2-oxoglutarate + L-valine <=> 3-methyl-2-oxobutanoate + L-glutamate in the system. valine transaminase;L-valine:2-oxoglutarate aminotransferase;branched chain amino acid transaminase (EC 2.6.1.42), encoded by TD01GL000683.
- 3-methyl-2-oxobutanoate + coenzyme A + NAD+ => CO2 + isobutanoyl-CoA + NADH in the system. 3-methyl-2-oxobutanoate dehydrogenase;2-oxoisovalerate dehydrogenase (EC 1.2.1.25), encoded by TD01GL000554 or TD01GL001060.
- (S)-3-hydroxy-isobutanoate + NAD+ => (S)-methylmalonate-semialdehyde + NADH + H+ in the system. 3-hydroxyisobutyrate dehydrogenase (EC 1.1.1.31), encoded by TD01GL002193.
- (S)-methylmalonate-semialdehyde + coenzyme A + NAD+ + H2O => hydrogencarbonate + NADH + propanoyl-CoA + H+ in the system. methylmalonate-semialdehyde dehydrogenase (EC 1.2.1.27), encoded by TD01GL002757.
- (S)-3-hydroxy-isobutanoyl-CoA <=> methylacrylyl-CoA + H2O in the system. enoyl-CoA hydratase;3-hydroxy-isobutyryl-CoA hydro-lyase (EC 4.2.1.17), encoded by TD01GL002194.